Valine, leucine, and isoleucine metabolism in an organism or community that the file does not name
Subsystem of SRR9220508.asm1 (Gibbons-Lab/2021_microbiome_course_data), a genome-scale metabolic model of an organism or community that the file does not name. It holds 21 reactions and 29 genes.
The model file names no subsystems; reactions are grouped by the subsystem or pathway that their identifiers have in BiGG, VMH, KEGG or MetaCyc, so a group may be only a fragment of its pathway.

1. L 3 aminoisobutyrate transaminase
   L-Alanine + (S)-Methylmalonate semialdehyde <=> L-3-Amino-isobutanoate + Pyruvate  (cytosol)
   Genes: k141_86_230

2. 2-aceto-2-hydroxybutanoate synthase, EC 2.2.1.6
   2-Oxobutanoate + H+ + Pyruvate => (S)-2-Aceto-2-hydroxybutanoate + CO2  (cytosol)
   Genes: k141_104_29 or k141_129_252 or k141_129_253 or k141_136_77 or (k141_104_28 and k141_104_29) or (k141_104_29 and k141_129_253) or (k141_107_12 and k141_129_253) or (k141_129_252 and k141_129_253) or (k141_129_253 and k141_136_77) or (k141_132_84 and k141_132_85)
   Rhea 27654, 27655; KEGG R08648; MetaNetX MNXR95260

3. Ketol-acid reductoisomerase (2-Acetolactate), EC 1.1.1.86
   (S)-2-Aceto-2-hydroxybutanoate + H+ + NADPH <=> (R)-2,3-Dihydroxy-3-methylpentanoate + NADP+  (cytosol)
   Genes: k141_104_23
   Rhea 13493, 13494; MetaNetX MNXR100902

4. Dihydroxy-acid dehydratase (2,3-dihydroxy-3-methylpentanoate), EC 4.2.1.9
   (R)-2,3-Dihydroxy-3-methylpentanoate => (S)-3-Methyl-2-oxopentanoate + H2O  (cytosol)
   Genes: k141_104_26 or k141_65_222
   Rhea 27694, 27695; KEGG R05070; MetaNetX MNXR97359

5. Isoleucine transaminase, EC 2.6.1.42
   2-Oxoglutarate + L-Isoleucine <=> (S)-3-Methyl-2-oxopentanoate + L-Glutamate  (cytosol)
   Genes: k141_104_27 or k141_90_70
   Rhea 24801, 24802; KEGG R02199; MetaNetX MNXR96228

6. Leucine transaminase, EC 2.6.1.42, 2.6.1.6, 2.6.1.67
   2-Oxoglutarate + L-Leucine <=> 4-Methyl-2-oxopentanoate + L-Glutamate  (cytosol)
   Genes: k141_104_27 or k141_90_70
   Rhea 18321, 18322; KEGG R01090; MetaNetX MNXR96229

7. Leucine transaminase (irreversible), EC 2.6.1.42, 2.6.1.6, 2.6.1.67
   4-Methyl-2-oxopentanoate + L-Glutamate => 2-Oxoglutarate + L-Leucine  (cytosol)
   Genes: k141_104_27 or k141_76_48
   Rhea 18321, 18322; KEGG R01090; MetaNetX MNXR96229

8. Valine transaminase, EC 2.6.1.42, 2.6.1.6
   2-Oxoglutarate + L-Valine <=> 3-Methyl-2-oxobutanoate + L-Glutamate  (cytosol)
   Genes: k141_104_27 or k141_90_70
   Rhea 24813, 24814; KEGG R01214; MetaNetX MNXR96230

9. 2-isopropylmalate synthase, EC 2.3.3.13
   3-Methyl-2-oxobutanoate + Acetyl-CoA + H2O => 3-Carboxy-3-hydroxy-4-methylpentanoate + CoA + H+  (cytosol)
   Genes: k141_129_250
   Rhea 21524, 21525; KEGG R01213; MetaNetX MNXR100879

10. 2-isopropylmalate hydratase, EC 4.2.1.33
   2-Isopropylmaleate + H2O <=> 3-Carboxy-3-hydroxy-4-methylpentanoate  (cytosol)
   Genes: k141_129_247 or k141_129_248 or (k141_129_247 and k141_129_248)
   Rhea 16293, 16294; KEGG R03968; MetaNetX MNXR100826

11. Valine-pyruvate aminotransferase, EC 2.6.1.66
   3-Methyl-2-oxobutanoate + L-Alanine <=> Pyruvate + L-Valine  (cytosol)
   Genes: k141_150_31
   Rhea 22912, 22913; KEGG R01215; MetaNetX MNXR105217

12. Acetolactate synthase, EC 2.2.1.6
   H+ + 2 Pyruvate => (S)-2-Acetolactate + CO2  (cytosol)
   Genes: k141_104_25 or k141_104_29 or k141_129_252 or k141_129_253 or k141_136_77 or (k141_104_28 and k141_104_29) or (k141_104_29 and k141_129_253) or (k141_107_12 and k141_129_253) or (k141_129_252 and k141_129_253) or (k141_132_84 and k141_132_85)
   Rhea 25249, 25250; KEGG R00226; MetaNetX MNXR95271

13. Ketol-acid reductoisomerase (2,3-dihydroxy-3-methylbutanoate), EC 1.1.1.383, 1.1.1.86
   (R)-2,3-Dihydroxy-3-methylbutanoate + NADP+ <=> (S)-2-Acetolactate + H+ + NADPH  (cytosol)
   Genes: k141_104_23
   Rhea 22068, 22069; KEGG R04439; MetaNetX MNXR97523

14. Dihydroxy-acid dehydratase (2,3-dihydroxy-3-methylbutanoate), EC 4.2.1.9
   (R)-2,3-Dihydroxy-3-methylbutanoate => 3-Methyl-2-oxobutanoate + H2O  (cytosol)
   Genes: k141_104_26 or k141_65_222
   Rhea 24809, 24810; KEGG R04441; MetaNetX MNXR97358

15. IBHH
   2 methylbutyraldehyde + NADH <=> H+ + Isobutanol + NAD+  (cytosol)
   Genes: k141_150_13 or k141_28_8

16. 3-isopropylmalate dehydrogenase, EC 1.1.1.85
   3-Carboxy-2-hydroxy-4-methylpentanoate + NAD+ => 3-Carboxy-4-methyl-2-oxopentanoate + H+ + NADH  (cytosol)
   Genes: k141_129_249 or k141_65_169 or k141_90_110
   Rhea 10892, 10893; KEGG R04426; MetaNetX MNXR100878

17. 2-Oxo-4-methyl-3-carboxypentanoate decarboxylation, EC 1.1.1.85
   3-Carboxy-4-methyl-2-oxopentanoate + H+ => 4-Methyl-2-oxopentanoate + CO2  (cytosol)
   Genes: k141_129_249 or k141_90_110 (can also be spontaneous)
   Rhea 25078, 25079; KEGG R01652; MetaNetX MNXR102180

18. 3-isopropylmalate dehydratase, EC 4.2.1.33
   3-Carboxy-2-hydroxy-4-methylpentanoate <=> 2-Isopropylmaleate + H2O  (cytosol)
   Genes: k141_129_247 or k141_129_248 or (k141_129_247 and k141_129_248)
   Rhea 10676, 10677; KEGG R04001; MetaNetX MNXR100827

19. Isovaleryl CoA synthetase
   3-Methylbutanoic acid + ATP + CoA => AMP + Isovaleryl-CoA + Diphosphate  (cytosol)
   Genes: k141_65_73

20. L-threonine deaminase, EC 4.3.1.19
   L-Threonine => 2-Oxobutanoate + Ammonium  (cytosol)
   Genes: k141_104_25 or k141_129_252 or k141_129_253 or k141_65_183 or k141_80_12 or k141_80_371
   Rhea 22108, 22109; KEGG R00996; MetaNetX MNXR104714

21. Isoleucine biosynthesi step i
   2-Oxobutanoate + Hydroxy ethyl Thiamin diphosphate => (S)-2-Aceto-2-hydroxybutanoate + Thiamine diphosphate  (cytosol)
   Genes: (k141_104_28 and k141_104_29) or (k141_129_252 and k141_129_253) or (k141_132_84 and k141_132_85)
   MetaNetX MNXR105294

Genes: k141_86_230, k141_104_29, k141_129_252, k141_129_253, k141_136_77, k141_104_28, k141_107_12, k141_132_84, k141_132_85, k141_104_25, k141_104_26, k141_65_222, k141_150_13, k141_28_8, k141_104_27, k141_90_70, k141_129_249, k141_65_169, k141_90_110, k141_129_247, k141_129_248, k141_129_250, k141_65_73, k141_104_23, k141_76_48, k141_65_183, k141_80_12, k141_80_371, k141_150_31